phaeogem Phytophthora infestans: L-tyrosine degradation III
Organism: Phytophthora infestans
3 reactions and 42 genes.

1. 4-Hydroxyphenylethanol:NAD+ oxidoreductase
   H+ + (4-hydroxyphenyl)acetaldehyde + NADH => 4-tyrosol + NAD+  (cytosol)
   Genes: (PITG_10293T0 and PITG_11293T0 and PITG_11295T0 and PITG_10292T0 and PITG_11294T0 and PITG_10290T0) or (PITG_05373T0) or (PITG_21743T0 and PITG_08866T0 and PITG_08843T0 and PITG_08867T0 and PITG_00972T0 and PITG_08846T0 and PITG_08842T0 and PITG_21585T0 and PITG_02188T0 and PITG_08869T0 and PITG_17045T0 and PITG_10855T0 and PITG_08845T0 and PITG_11623T0 and PITG_21744T0 and PITG_17046T0 and PITG_08844T0 and PITG_17850T0 and PITG_08803T0) or (PITG_02428T0) or (PITG_20629T0) or (PITG_09003T0) or (PITG_17667T0)

2. L-phenylalanine:pyruvate aminotransferase
   L-tyrosine + pyruvate <=> 3-(4-hydroxyphenyl)pyruvate + L-alanine  (cytosol)
   Genes: (PITG_03678T0) or (PITG_10590T0)

3. L-Tyrosine:2-oxoglutarate aminotransferase
   L-tyrosine + 2-oxoglutarate <=> 3-(4-hydroxyphenyl)pyruvate + L-glutamate  (cytosol)
   Genes: (PITG_01195T0 and PITG_01188T0) or (PITG_02256T0) or (PITG_03620T0) or (PITG_09783T0) or (PITG_03427T0) or (PITG_14156T0) or (PITG_09778T0) or (PITG_01193T0) or (PITG_10610T0)

Genes: PITG_10293T0, PITG_11293T0, PITG_11295T0, PITG_10292T0, PITG_11294T0, PITG_10290T0, PITG_05373T0, PITG_21743T0, PITG_08866T0, PITG_08843T0, PITG_08867T0, PITG_00972T0, PITG_08846T0, PITG_08842T0, PITG_21585T0, PITG_02188T0, PITG_08869T0, PITG_17045T0, PITG_10855T0, PITG_08845T0, PITG_11623T0, PITG_21744T0, PITG_17046T0, PITG_08844T0, PITG_17850T0, PITG_08803T0, PITG_02428T0, PITG_20629T0, PITG_09003T0, PITG_17667T0, PITG_03678T0, PITG_10590T0, PITG_01195T0, PITG_01188T0, PITG_02256T0, PITG_03620T0, PITG_09783T0, PITG_03427T0, PITG_14156T0, PITG_09778T0, PITG_01193T0, PITG_10610T0